One subsystem of 43770.575 (emmamglass/Bacterial_Pathogens_GENRE_Database), a genome-scale metabolic model of Corynebacterium striatum: 12 reactions and 16 genes.
The model file names no subsystems; reactions are grouped by the subsystem or pathway that their identifiers have in BiGG, VMH, KEGG or MetaCyc, so a group may be only a fragment of its pathway.
Identifiers like dat:HRM2_08670 are KEGG genes, often of other species, which seem to stand in for this genome's matching genes.

1. Protein-N(pai)-phosphohistidine:sugar N(pai)-phosphotransferase, EC 2.7.1.69
   D-Mannitol + Protein N-pros-phosphohistidine <=> Protein histidine + 1-O-phosphonato-D-mannitol  (cytosol)
   Genes: dat:HRM2_08670

2. Protein-N(pai)-phosphohistidine:sugar N(pai)-phosphotransferase, EC 2.7.1.69
   D-Fructose + Protein N-pros-phosphohistidine <=> D-fructose-1-phosphate + Protein histidine  (cytosol)
   Genes: cstr:CBE89_06000 or csp:WM42_0758

3. D-Fructose 1-phosphate D-glyceraldehyde-3-phosphate-lyase, EC 4.1.2.13
   D-fructose-1-phosphate <=> D-Glyceraldehyde + Glycerone-phosphate  (cytosol)
   Genes: cstr:CBE89_02465

4. Fructose-1-Phosphate Kinase, EC 2.7.1.56
   ATP + D-fructose-1-phosphate <=> ADP + H+ + D-fructose-1,6-bisphosphate  (cytosol)
   Genes: cstr:CBE89_06005

5. Protein-N(pai)-phosphohistidine:sugar N(pai)-phosphotransferase, EC 2.7.1.69
   beta-D-Mannose + Protein N-pros-phosphohistidine <=> D-mannose-6-phosphate + Protein histidine  (cytosol)
   Genes: lpq:AF91_15385

6. D-mannose-6-phosphate aldose-ketose-isomerase, EC 5.3.1.8
   D-mannose-6-phosphate <=> 6-O-phosphonato-beta-D-fructofuranose  (cytosol)
   Genes: cstr:CBE89_10195 or ica:Intca_2512

7. Diphosphate:Beta-D-Fructose-6-Phosphate 1-Phosphotransferase, EC 2.7.1.90
   PPi + 6-O-phosphonato-beta-D-fructofuranose <=> Phosphate + H+ + 1,6-di-O-phosphonato-beta-D-fructofuranose  (cytosol)
   Genes: cstr:CBE89_07955

8. ATP:D-fructose 6-phosphotransferase, EC 2.7.1.1, 2.7.1.4
   ATP + D-Fructose <=> ADP + H+ + 6-O-phosphonato-beta-D-fructofuranose  (cytosol)
   Genes: cstr:CBE89_11615

9. D-Mannose 6-phosphate 1,6-phosphomutase, EC 5.4.2.8
   D-Mannose1-phosphate <=> D-mannose-6-phosphate  (cytosol)
   Genes: csp:WM42_2196 or cstr:CBE89_10235

10. Mannose-1-Phosphate Guanylyltransferase, EC 2.7.7.13
   D-Mannose1-phosphate + GTP => PPi + GDP-mannose  (cytosol)
   Genes: cstr:CBE89_10255 or cgt:cgR_2694

11. beta-D-Fructan fructohydrolase, EC 3.2.1.80
   Levan + H2O <=> D-Fructose  (cytosol)
   Genes: marf:CJ739_2575

12. D-Allose-6-Phosphate Aldose-Ketose-Isomerase, EC 5.3.1.-
   D-Allose 6-phosphate <=> Allulose 6-phosphate  (cytosol)
   Genes: cstr:CBE89_03850

Subsystem: Fructose and mannose metabolism